One subsystem of Generated by homology with MetaCyc database (JunGeng/Microbiota-D3), a genome-scale metabolic model of an organism or community that the file does not name: 3 reactions and 6 genes.

1. 3-keto-L-gulonate kinase
   3-keto-L-gulonate + ATP -> ADP + 3-keto-L-gulonate 6-phosphate + H+  (system)
   Genes: WP_004604961.1 or WP_004606365.1

2. L-ribulose-5-phosphate 3-epimerase, EC 5.1.3.22
   L-xylulose 5-phosphate -> L-ribulose 5-phosphate  (system)
   Genes: WP_004604962.1 or WP_004606366.1

3. L-ribulose-5-phosphate 4-epimerase, EC 5.1.3.4
   L-ribulose 5-phosphate <-> D-xylulose 5-phosphate  (system)
   Genes: WP_004604964.1 or WP_039909599.1

Subsystem: L-ascorbate degradation II (bacterial, aerobic)